Tyrosine metabolism in Bacteroides sp. 2_1_22
Subsystem of AGORA 1.03 Bacteroides sp. 2_1_22, a genome-scale metabolic model of Bacteroides sp. 2_1_22. It holds 4 reactions and 3 genes.

reaction | equation | compartment | EC | gene rule | PMID
Arogenate dehydrogenase (NAD+) | L-Arogenate + NAD+ <-> CO2 + NADH + L-tyrosine | cytosol | - | 469588.3.peg.3146 | -
Tyrosine Transaminase | 2-Oxoglutarate + L-tyrosine <-> 3-(4-hydroxyphenyl)pyruvate + L-glutamate(1-) | cytosol | 2.6.1.1, 2.6.1.5, 2.6.1.57 | 469588.3.peg.255 or 469588.3.peg.2590 | -
prephenate dehydrogenase | NAD+ + Prephenate -> 3-(4-hydroxyphenyl)pyruvate + CO2 + NADH | cytosol | 1.3.1.12 | 469588.3.peg.3146 | -
PrephenateNADP+ oxidoreductase(decarboxylating) | NADP+ + Prephenate -> 3-(4-hydroxyphenyl)pyruvate + CO2 + NADPH | cytosol | 1.3.1.13 | 469588.3.peg.3146 | -

Genes: 469588.3.peg.3146, 469588.3.peg.255, 469588.3.peg.2590